YgfZ|TCA Cycle|Succinate dehydrogenase|Serine-glyoxylate cycle in an organism or community that the file does not name
Subsystem of AAA028P02Balanced (celawson87/reverseEcology), a genome-scale metabolic model of an organism or community that the file does not name. It holds 3 reactions and 4 genes.

reaction | equation | compartment | EC | gene rule | PMID
fumarate reductase | Fumarate + Menaquinol 8 ⇌ Succinate + Menaquinone 8 | cytoplasm | 1.3.99.1 | (AAA028P02_AnnotatedGenome.CDS.1432 and AAA028P02_AnnotatedGenome.CDS.1431) or (unknown gene and AAA028P02_AnnotatedGenome.CDS.1430 and unknown gene and AAA028P02_AnnotatedGenome.CDS.1429 and unknown genes or AAA028P02_AnnotatedGenome.CDS.1431 | -
fumarate reductase | Fumarate + 2-Demethylmenaquinol 8 ⇌ Succinate + 2-Demethylmenaquinone 8 | cytoplasm | 1.3.99.1 | (AAA028P02_AnnotatedGenome.CDS.1432 and AAA028P02_AnnotatedGenome.CDS.1431) or AAA028P02_AnnotatedGenome.CDS.1431 or (unknown gene and AAA028P02_AnnotatedGenome.CDS.1430 and unknown gene and AAA028P02_AnnotatedGenome.CDS.1429 and unknown genes | -
succinate dehydrogenase (irreversible) | Succinate + Ubiquinone-8 ⇌ Fumarate + Ubiquinol-8 | cytoplasm | 1.3.99.1 | (AAA028P02_AnnotatedGenome.CDS.1432 and AAA028P02_AnnotatedGenome.CDS.1431) or (unknown gene and AAA028P02_AnnotatedGenome.CDS.1430 and unknown gene and AAA028P02_AnnotatedGenome.CDS.1429 and unknown genes or AAA028P02_AnnotatedGenome.CDS.1431 | -

Genes: AAA028P02_AnnotatedGenome.CDS.1432, AAA028P02_AnnotatedGenome.CDS.1431, AAA028P02_AnnotatedGenome.CDS.1430, AAA028P02_AnnotatedGenome.CDS.1429